Tryptophan metabolism in Listeria monocytogenes serotype 1/2a str. 88-0478
Subsystem of 1196176.3 (emmamglass/PATHGENN), a genome-scale metabolic model of Listeria monocytogenes serotype 1/2a str. 88-0478. It holds 6 reactions and 7 genes.
The model file names no subsystems; reactions are grouped by the subsystem or pathway that their identifiers have in BiGG, VMH, KEGG or MetaCyc, so a group may be only a fragment of its pathway.
Gene identifiers with a prefix, such as lmn:LM5578_0928, appear to be sequence matches in KEGG and can belong to other species.

- Indole-3-acetamide + H2O -> Indoleacetate + NH3 in the cytosol. Indole Acetamide Hydrolase (EC 3.5.1.4), encoded by lmn:LM5578_0928 or lmn:LM5578_0257 or fbt:D770_25305 or lagg:B0E33_10030.
- Serotonin + Acetyl-CoA -> N-Acetylserotonin + CoA + H+ in the cytosol. Acetyl-CoA:aralkylamine N-acetyltransferase (EC 2.3.1.87), encoded by daf:Desaf_0496.
- 2 3-Hydroxyanthranilate + 4 O2 -> 2 O2- + Cinnavalininate + 2 H2O2 + 2 H+ in the cytosol. Hydorogen-peroxide:hydrogen-peroxide oxidoreductase (EC 1.11.1.21, 1.11.1.6), encoded by rsa:RSal33209_0845 or lmn:LM5578_0074.
- O2 + L-Tryptophan -> N-Formylkynurenine in the cytosol. L-tryptophan:oxygen 2,3-oxidoreductase (decyclizing) (EC 1.13.11.11, 1.13.11.52), no gene assigned.
- N-Formylkynurenine + H2O -> Formylanthranilate + L-Alanine + H+ in the cytosol. Formylkynurenine hydrolase (EC 3.7.1.3), no gene assigned.
- Formylanthranilate + H2O <-> Formate + H+ + Anthranilate in the cytosol. N-Formylanthranilate amidohydrolase (EC 3.5.1.9), no gene assigned.